Organism: Neisseria meningitidis MC58
Category: Metabolite Pathway / Metabolic
Propagated by homology from SMP0000914

Summary:
The synthesis of amino sugars and nucleotide sugars starts with the phosphorylation of N-Acetylmuramic acid (MurNac) through its transport from the periplasmic space to the cytoplasm. Once in the cytoplasm, MurNac and water undergo a reversible reaction catalyzed by N-acetylmuramic acid 6-phosphate etherase, producing a D-lactic acid and N-Acetyl-D-Glucosamine 6-phosphate. This latter compound can also be introduced into the cytoplasm through a phosphorylating PTS permase in the inner membrane that allows for the transport of N-Acetyl-D-glucosamine from the periplasmic space. N-Acetyl-D-Glucosamine 6-phosphate can also be obtained from chitin dependent reactions. Chitin is hydrated through a bifunctional chitinase to produce chitobiose. This in turn gets hydrated by a beta-hexosaminidase to produce N-acetyl-D-glucosamine. The latter undergoes an atp dependent phosphorylation leading to the production of N-Acetyl-D-Glucosamine 6-phosphate. N-Acetyl-D-Glucosamine 6-phosphate is then be deacetylated in order to produce Glucosamine 6-phosphate through a N-acetylglucosamine-6-phosphate deacetylase. This compound can either be isomerized or deaminated into Beta-D-fructofuranose 6-phosphate through a glucosamine-fructose-6-phosphate aminotransferase and a glucosamine-6-phosphate deaminase respectively. Glucosamine 6-phosphate undergoes a reversible reaction to glucosamine 1 phosphate through a phosphoglucosamine mutase. This compound is then acetylated through a bifunctional protein glmU to produce a N-Acetyl glucosamine 1-phosphate. N-Acetyl glucosamine 1-phosphate enters the nucleotide sugar synthesis by reacting with UTP and hydrogen ion through a bifunctional protein glmU releasing pyrophosphate and a Uridine diphosphate-N-acetylglucosamine.This compound can either be isomerized into a UDP-N-acetyl-D-mannosamine or undergo a reaction with phosphoenolpyruvic acid through UDP-N-acetylglucosamine 1-carboxyvinyltransferase releasing a phosphate and a UDP-N-Acetyl-alpha-D-glucosamine-enolpyruvate. UDP-N-acetyl-D-mannosamine undergoes a NAD dependent dehydrogenation through a UDP-N-acetyl-D-mannosamine dehydrogenase, releasing NADH, a hydrogen ion and a UDP-N-Acetyl-alpha-D-mannosaminuronate, This compound is then used in the production of enterobacterial common antigens. UDP-N-Acetyl-alpha-D-glucosamine-enolpyruvate is reduced through a NADPH dependent UDP-N-acetylenolpyruvoylglucosamine reductase, releasing a NADP and a UDP-N-acetyl-alpha-D-muramate. This compound is involved in the D-glutamine and D-glutamate metabolism.

Pathway: Amino Sugar and Nucleotide Sugar Metabolism III (SMP0449513)